Cardiolipin Biosynthesis CL(10:0/14:0/i-19:0/i-21:0) (SMP0177772, PW179464)

Organism: Homo sapiens
Category: Metabolic

Reactions among these elements
1. Dihydroxyacetone phosphate + NADH => Glycerol 3-phosphate + NAD; enzyme: Glycerol-3-phosphate dehydrogenase [NAD(+)], cytoplasmic (GPD1)
2. Decanoyl-CoA + Glycerol 3-phosphate => Coenzyme A + LysoPA(10:0/0:0); enzyme: Glycerol-3-phosphate acyltransferase (GPAM), glycerol-3-phosphate acyltransferase
3. LysoPA(10:0/0:0) + Tetradecanoyl-CoA  => Coenzyme A + PA(10:0/14:0); enzyme: 1-Acyl-sn-glycerol-3-phosphate acyltransferase epsilon

Proteins
Glycerol-3-phosphate dehydrogenase [NAD(+)], cytoplasmic (GPD1, P21695); 1-Acyl-sn-glycerol-3-phosphate acyltransferase epsilon (AGPAT5, Q9NUQ2); Phosphatidate cytidylyltransferase 2 (CDS2, O95674); CDP-diacylglycerol--glycerol-3-phosphate 3-phosphatidyltransferase, mitochondrial (PGS1, Q32NB8); Phosphatidylglycerophosphatase and protein-tyrosine phosphatase 1 (PTPMT1, Q8WUK0); Cardiolipin synthase (CRLS1, Q9UJA2); Glycerol-3-phosphate acyltransferase

Genes in the diagram
GPAM

Metabolites
CDP-DG(10:0/14:0); CDP-DG(i-19:0/i-21:0); Coenzyme A; Cytidine monophosphate; Cytidine triphosphate; Decanoyl-CoA; Dihydroxyacetone phosphate; Glycerol 3-phosphate; Hydrogen Ion; LysoPA(10:0/0:0); NAD; NADH; PA(10:0/14:0); PG(16:0/16:0); PGP(10:0/14:0); Phosphate; Pyrophosphate; Tetradecanoyl-CoA ; Water

Summary
Cardiolipin (CL) is an important component of the inner mitochondrial membrane where it constitutes about 20% of the total lipid composition. It is essential for the optimal function of numerous enzymes that are involved in mitochondrial energy metabolism (Wikipedia). Cardiolipin biosynthesis occurs mainly in the mitochondria, but there also exists an alternative synthesis route for CDP-diacylglycerol that takes place in the endoplasmic reticulum. This second route may supplement this pathway. All membrane-localized enzymes are coloured dark green in the image. First, dihydroxyacetone phosphate (or glycerone phosphate) from glycolysis is used by the cytosolic enzyme glycerol-3-phosphate dehydrogenase [NAD(+)] to synthesize sn-glycerol 3-phosphate. Second, the mitochondrial outer membrane enzyme glycerol-3-phosphate acyltransferase esterifies an acyl-group to the sn-1 position of sn-glycerol 3-phosphate to form 1-acyl-sn-glycerol 3-phosphate (lysophosphatidic acid or LPA). Third, the enzyme 1-acyl-sn-glycerol-3-phosphate acyltransferase converts LPA into phosphatidic acid (PA or 1,2-diacyl-sn-glycerol 3-phosphate) by esterifying an acyl-group to the sn-2 position of the glycerol backbone. PA is then transferred to the inner mitochondrial membrane to continue cardiolipin synthesis. Fourth, magnesium-dependent phosphatidate cytidylyltransferase catalyzes the conversion of PA into CDP-diacylglycerol. Fifth, CDP-diacylglycerol--glycerol-3-phosphate 3-phosphatidyltransferase synthesizes phosphatidylglycerophosphate (PGP). Sixth, phosphatidylglycerophosphatase and protein-tyrosine phosphatase dephosphorylates PGP to form phosphatidylglycerol (PG). Last, cardiolipin synthase catalyzes the synthesis of cardiolipin by transferring a phosphatidyl group from a second CDP-diacylglycerol to PG. It requires a divalent metal cation cofactor.

References
PMID 16678169, PMID 21173190, PMID 22409430, PMID 18238778, PMID 16460752, PMID 24549054, PMID 7772607, PMID 14702039, PMID 17974005